A KEGG organism pathway
Organism: Daphnia magna (water flea) (Eukaryotes > Animals > other Arthropods > Crustaceans)
Projected from a reference pathway through KEGG orthologs, so not all of it need apply to this organism.

## Reaction sequence 1
(1) beta-D-Glucose 6-phosphate => D-Glucono-1,5-lactone 6-phosphate. beta-D-Glucose 6-phosphate + NADP+ <=> D-Glucono-1,5-lactone 6-phosphate + NADPH + H+ (R02736, EC 1.1.1.363, 1.1.1.49). Catalysed by glucose-6-phosphate 1-dehydrogenase: Zw (116926732). Alternatively: beta-D-Glucose 6-phosphate + NAD+ <=> D-Glucono-1,5-lactone 6-phosphate + NADH + H+ (R10907, EC 1.1.1.363). Catalysed by glucose-6-phosphate 1-dehydrogenase: Zw.
(2) D-Glucono-1,5-lactone 6-phosphate => 6-Phospho-D-gluconate. D-Glucono-1,5-lactone 6-phosphate + H2O <=> 6-Phospho-D-gluconate (R02035, EC 3.1.1.31). Catalysed by 6-phosphogluconolactonase: 116927187.
(3) 6-Phospho-D-gluconate => D-Ribulose 5-phosphate. 6-Phospho-D-gluconate + NADP+ <=> D-Ribulose 5-phosphate + CO2 + NADPH + H+ (R01528, EC 1.1.1.44). Catalysed by 6-phosphogluconate dehydrogenase: 116926361, Pgd (116929382). Alternatively: 6-Phospho-D-gluconate + NAD+ <=> D-Ribulose 5-phosphate + CO2 + NADH + H+ (R10221, EC 1.1.1.343). Catalysed by 6-phosphogluconate dehydrogenase: 116926361, Pgd.
(4) D-Ribulose 5-phosphate <=> D-Xylulose 5-phosphate (R01529, EC 5.1.3.1). Catalysed by ribulose-phosphate 3-epimerase: 116928314, 123475211.
(5) From the product of step 3: D-Ribulose 5-phosphate <=> D-Ribose 5-phosphate. D-Ribose 5-phosphate <=> D-Ribulose 5-phosphate (R01056, EC 5.3.1.6). Catalysed by ribose 5-phosphate isomerase A: Rpi (116931657).
(6) D-Ribose 5-phosphate + D-Xylulose 5-phosphate <=> Sedoheptulose 7-phosphate + D-Glyceraldehyde 3-phosphate. Sedoheptulose 7-phosphate + D-Glyceraldehyde 3-phosphate <=> D-Ribose 5-phosphate + D-Xylulose 5-phosphate (R01641, EC 2.2.1.1). Catalysed by transketolase: 116927970.
(7) Sedoheptulose 7-phosphate + D-Glyceraldehyde 3-phosphate <=> D-Erythrose 4-phosphate + D-Fructose 6-phosphate (R08575, EC 2.2.1.2). Catalysed by transaldolase: Taldo (116917564).
(8) D-Erythrose 4-phosphate + D-Xylulose 5-phosphate <=> D-Fructose 6-phosphate + D-Glyceraldehyde 3-phosphate. D-Fructose 6-phosphate + D-Glyceraldehyde 3-phosphate <=> D-Erythrose 4-phosphate + D-Xylulose 5-phosphate (R01067, EC 2.2.1.1). Catalysed by transketolase: 116927970.
(9) D-Fructose 6-phosphate <=> alpha-D-Glucose 6-phosphate. alpha-D-Glucose 6-phosphate <=> D-Fructose 6-phosphate (R13199, EC 5.3.1.9). Catalysed by glucose-6-phosphate isomerase: Pgi (116935227).
(10) alpha-D-Glucose 6-phosphate <=> beta-D-Glucose 6-phosphate (R02739, EC 5.3.1.9). Catalysed by glucose-6-phosphate isomerase: Pgi.

## Reaction sequence 2
(1) alpha-D-Glucose => alpha-D-Glucose 6-phosphate. ATP + alpha-D-Glucose <=> ADP + alpha-D-Glucose 6-phosphate (R01786, EC 2.7.1.1). Catalysed by hexokinase: Hex-A (116918335), 116930082.
(2) alpha-D-Glucose 6-phosphate <=> D-Fructose 6-phosphate. Reaction R13199 (Pgi), as in step 9 of reaction sequence 1.
(3) D-Fructose 6-phosphate => D-Fructose 1,6-bisphosphate. ATP + D-Fructose 6-phosphate <=> ADP + D-Fructose 1,6-bisphosphate (R00756, EC 2.7.1.11). Catalysed by 6-phosphofructokinase 1: Pfk (116929949).
(4) D-Fructose 1,6-bisphosphate <=> Glycerone phosphate + D-Glyceraldehyde 3-phosphate (R01068, EC 4.1.2.13). Catalysed by fructose-bisphosphate aldolase, class I: Ald1 (116923654).
(5) Glycerone phosphate <=> D-Glyceraldehyde 3-phosphate. D-Glyceraldehyde 3-phosphate <=> Glycerone phosphate (R01015, EC 5.3.1.1). Catalysed by triosephosphate isomerase (TIM): Tpi (116915967).
(6) D-Glyceraldehyde 3-phosphate <=> 3-Phospho-D-glyceroyl phosphate. D-Glyceraldehyde 3-phosphate + Orthophosphate + NAD+ <=> 3-Phospho-D-glyceroyl phosphate + NADH + H+ (R01061, EC 1.2.1.12). Catalysed by glyceraldehyde 3-phosphate dehydrogenase (phosphorylating): 116919264.
(7) 3-Phospho-D-glyceroyl phosphate <=> 3-Phospho-D-glycerate. ATP + 3-Phospho-D-glycerate <=> ADP + 3-Phospho-D-glyceroyl phosphate (R01512, EC 2.7.2.3). Catalysed by phosphoglycerate kinase: Pgk (116919202).
(8) 3-Phospho-D-glycerate <=> 2-Phospho-D-glycerate. 2-Phospho-D-glycerate <=> 3-Phospho-D-glycerate (R01518, EC 5.4.2.11). Catalysed by 2,3-bisphosphoglycerate-dependent phosphoglycerate mutase: 116935138.
(9) 2-Phospho-D-glycerate <=> Phosphoenolpyruvate. 2-Phospho-D-glycerate <=> Phosphoenolpyruvate + H2O (R00658, EC 4.2.1.11). Catalysed by enolase 1/2/3: Eno (116929383).
(10) Phosphoenolpyruvate => Pyruvate. ATP + Pyruvate <=> ADP + Phosphoenolpyruvate (R00200, EC 2.7.1.40). Catalysed by pyruvate kinase: 116917251.

## Reaction sequence 3
(1) Acetyl-CoA + Oxaloacetate <=> Citrate. Citrate + CoA <=> Acetyl-CoA + H2O + Oxaloacetate (R00351, EC 2.3.3.1). Catalysed by citrate synthase: kdn (116919732).
(2) Citrate => Isocitrate. Citrate <=> cis-Aconitate + H2O (R01325, EC 4.2.1.3). Catalysed by aconitate hydratase: 116916047, 116924978. Then: Isocitrate <=> cis-Aconitate + H2O (R01900, EC 4.2.1.3). Catalysed by aconitate hydratase: 116916047, 116924978. Alternatively: Citrate <=> Isocitrate (R01324, EC 4.2.1.3). Catalysed by aconitate hydratase: 116916047, 116924978.
(3) Isocitrate => 2-Oxoglutarate. Isocitrate + NADP+ <=> Oxalosuccinate + NADPH + H+ (R01899, EC 1.1.1.42). Catalysed by isocitrate dehydrogenase: Idh (116918845), 116928614. Then: Oxalosuccinate <=> 2-Oxoglutarate + CO2 (R00268, EC 1.1.1.42). Catalysed by isocitrate dehydrogenase: Idh, 116928614. Alternatively: Isocitrate + NADP+ <=> 2-Oxoglutarate + CO2 + NADPH + H+ (R00267, EC 1.1.1.42). Catalysed by isocitrate dehydrogenase: Idh, 116928614. Alternatively: Isocitrate + NAD+ <=> 2-Oxoglutarate + CO2 + NADH + H+ (R00709, EC 1.1.1.41). Catalysed by isocitrate dehydrogenase (NAD+): Idh3b (116927292), 116927906, Idh3a (116932081).
(4) 2-Oxoglutarate + Enzyme N6-(lipoyl)lysine => [Dihydrolipoyllysine-residue succinyltransferase] S-succinyldihydrolipoyllysine. 2-Oxoglutarate + Thiamin diphosphate <=> 3-Carboxy-1-hydroxypropyl-ThPP + CO2 (R00621, EC 1.2.4.2). Catalysed by 2-oxoglutarate dehydrogenase E1 component: Nc73EF (116921387). Then: 3-Carboxy-1-hydroxypropyl-ThPP + Enzyme N6-(lipoyl)lysine <=> [Dihydrolipoyllysine-residue succinyltransferase] S-succinyldihydrolipoyllysine + Thiamin diphosphate (R03316, EC 1.2.4.2). Catalysed by 2-oxoglutarate dehydrogenase E1 component: Nc73EF. Alternatively: 2-Oxoglutarate + Enzyme N6-(lipoyl)lysine <=> [Dihydrolipoyllysine-residue succinyltransferase] S-succinyldihydrolipoyllysine + CO2 (R01700, EC 1.2.4.2). Catalysed by 2-oxoglutarate dehydrogenase E1 component: Nc73EF.
(5) [Dihydrolipoyllysine-residue succinyltransferase] S-succinyldihydrolipoyllysine => Succinyl-CoA + Enzyme N6-(dihydrolipoyl)lysine. Succinyl-CoA + Enzyme N6-(dihydrolipoyl)lysine <=> CoA + [Dihydrolipoyllysine-residue succinyltransferase] S-succinyldihydrolipoyllysine (R02570, EC 2.3.1.61). Catalysed by 2-oxoglutarate dehydrogenase E2 component (dihydrolipoamide succinyltransferase): 116915995.
(6) Enzyme N6-(dihydrolipoyl)lysine => Enzyme N6-(lipoyl)lysine. Enzyme N6-(dihydrolipoyl)lysine + NAD+ <=> Enzyme N6-(lipoyl)lysine + NADH + H+ (R07618, EC 1.8.1.4). Catalysed by dihydrolipoyl dehydrogenase: 116925843.
(7) Succinyl-CoA <=> Succinate. GTP + Succinate + CoA <=> GDP + Orthophosphate + Succinyl-CoA (R00432, EC 6.2.1.4). Catalysed by succinyl-CoA synthetase alpha subunit: 116927130; succinyl-CoA synthetase beta subunit: ScsbetaA (116923549), ScsbetaG (116930929). Alternatively: ITP + Succinate + CoA <=> IDP + Orthophosphate + Succinyl-CoA (R00727, EC 6.2.1.4). Catalysed by succinyl-CoA synthetase alpha subunit: 116927130; succinyl-CoA synthetase beta subunit: ScsbetaA, ScsbetaG.
(8) Succinate <=> Fumarate. Quinone + Succinate <=> Hydroquinone + Fumarate (R02164, EC 1.3.5.1). Catalysed by succinate dehydrogenase (ubiquinone) flavoprotein subunit: SdhA (116921459); succinate dehydrogenase (ubiquinone) iron-sulfur subunit: SdhB (116918443); succinate dehydrogenase (ubiquinone) cytochrome b560 subunit: 116925893, 116928989; succinate dehydrogenase (ubiquinone) membrane anchor subunit: SdhD (116920801).
(9) Fumarate <=> (S)-Malate. (S)-Malate <=> Fumarate + H2O (R01082, EC 4.2.1.2). Catalysed by fumarate hydratase, class II: 116919605, 123469469.
(10) (S)-Malate <=> Oxaloacetate. (S)-Malate + NAD+ <=> Oxaloacetate + NADH + H+ (R00342, EC 1.1.1.37). Catalysed by malate dehydrogenase: Mdh1 (116928455); malate dehydrogenase: Mdh2 (116921449).

## Reaction sequence 4
(1) Glycine + Lipoylprotein <=> [Protein]-S8-aminomethyldihydrolipoyllysine + CO2 (R03425, EC 1.4.4.2). Catalysed by glycine cleavage system P protein (glycine dehydrogenase): 116924904.
(2) [Protein]-S8-aminomethyldihydrolipoyllysine + Tetrahydrofolate <=> Dihydrolipoylprotein + 5,10-Methylenetetrahydrofolate + Ammonia (R04125, EC 2.1.2.10). Catalysed by glycine cleavage system T protein (aminomethyltransferase): 116918679.
(3) Dihydrolipoylprotein => Lipoylprotein. Dihydrolipoylprotein + NAD+ <=> Lipoylprotein + NADH + H+ (R03815, EC 1.8.1.4). Catalysed by dihydrolipoyl dehydrogenase: 116925843.
(4) From the substrate of step 2: Glycine + Tetrahydrofolate => Ammonia + 5,10-Methylenetetrahydrofolate. Glycine + Tetrahydrofolate + NAD+ <=> 5,10-Methylenetetrahydrofolate + Ammonia + CO2 + NADH + H+ (R01221, EC 1.4.1.27). Catalysed by glycine cleavage system P protein (glycine dehydrogenase): 116924904; dihydrolipoyl dehydrogenase: 116925843; glycine cleavage system T protein (aminomethyltransferase): 116918679; glycine cleavage system H protein: ppl (116923242).

## Reaction sequence 5
(1) 3-Phospho-D-glycerate => 3-Phosphonooxypyruvate. 3-Phospho-D-glycerate + NAD+ <=> 3-Phosphonooxypyruvate + NADH + H+ (R01513, EC 1.1.1.95). Catalysed by D-3-phosphoglycerate dehydrogenase / 2-oxoglutarate reductase: 116917763.
(2) 3-Phosphonooxypyruvate => O-Phospho-L-serine. O-Phospho-L-serine + 2-Oxoglutarate <=> 3-Phosphonooxypyruvate + L-Glutamate (R04173, EC 2.6.1.52). Catalysed by phosphoserine aminotransferase: 116930269.
(3) O-Phospho-L-serine => L-Serine. O-Phospho-L-serine + H2O <=> L-Serine + Orthophosphate (R00582, EC 3.1.3.3). Catalysed by phosphoserine phosphatase: aay (116925571).

## Reaction sequence 6
(1) Propanoyl-CoA => (S)-Methylmalonyl-CoA. ATP + Propanoyl-CoA + HCO3- <=> ADP + Orthophosphate + (S)-Methylmalonyl-CoA (R01859, EC 6.4.1.3). Catalysed by propionyl-CoA carboxylase alpha subunit: 116917856, 123469790; propionyl-CoA carboxylase beta subunit: 116927403.
(2) (S)-Methylmalonyl-CoA => (R)-Methylmalonyl-CoA. (R)-Methylmalonyl-CoA <=> (S)-Methylmalonyl-CoA (R02765, EC 5.1.99.1). Catalysed by methylmalonyl-CoA/ethylmalonyl-CoA epimerase: 116916374.
(3) (R)-Methylmalonyl-CoA <=> Succinyl-CoA (R00833, EC 5.4.99.2). Catalysed by methylmalonyl-CoA mutase: 116930950.

## Reaction sequence 7 (genes listed for only part of it)
(1) CO2 + D-Ribulose 1,5-bisphosphate => 3-Phospho-D-glycerate. Reaction R00024. No gene is listed for this step.
(2) 3-Phospho-D-glycerate <=> 3-Phospho-D-glyceroyl phosphate. Reaction R01512 (Pgk), as in step 7 of reaction sequence 2.
(3) 3-Phospho-D-glyceroyl phosphate <=> D-Glyceraldehyde 3-phosphate. Reaction R01061 (116919264), as in step 6 of reaction sequence 2.
(4) D-Glyceraldehyde 3-phosphate <=> Glycerone phosphate. Reaction R01015 (Tpi), as in step 5 of reaction sequence 2.
(5) D-Glyceraldehyde 3-phosphate + Glycerone phosphate <=> D-Fructose 1,6-bisphosphate. Reaction R01068 (Ald1), as in step 4 of reaction sequence 2.
(6) D-Fructose 1,6-bisphosphate => D-Fructose 6-phosphate. D-Fructose 1,6-bisphosphate + H2O <=> D-Fructose 6-phosphate + Orthophosphate (R00762, EC 3.1.3.11). Catalysed by fructose-1,6-bisphosphatase I: fbp (116916735).
(7) D-Fructose 6-phosphate + D-Glyceraldehyde 3-phosphate <=> D-Erythrose 4-phosphate + D-Xylulose 5-phosphate. Reaction R01067 (116927970), as in step 8 of reaction sequence 1.
(8) D-Erythrose 4-phosphate + Glycerone phosphate => Sedoheptulose 1,7-bisphosphate. Sedoheptulose 1,7-bisphosphate <=> Glycerone phosphate + D-Erythrose 4-phosphate (R01829, EC 4.1.2.13). Catalysed by fructose-bisphosphate aldolase, class I: Ald1.
(9) From the product of step 7: D-Erythrose 4-phosphate + D-Fructose 6-phosphate <=> Sedoheptulose 7-phosphate + D-Glyceraldehyde 3-phosphate. Reaction R08575 (Taldo), as in step 7 of reaction sequence 1.
(10) From the product of step 8: Sedoheptulose 1,7-bisphosphate => Sedoheptulose 7-phosphate. Reaction R01845. No gene is listed for this step.
(11) Sedoheptulose 7-phosphate + D-Glyceraldehyde 3-phosphate <=> D-Ribose 5-phosphate + D-Xylulose 5-phosphate. Reaction R01641 (116927970), as in step 6 of reaction sequence 1.
(12) D-Ribose 5-phosphate <=> D-Ribulose 5-phosphate. Reaction R01056 (Rpi), as in step 5 of reaction sequence 1.
(13) From the product of step 11: D-Xylulose 5-phosphate <=> D-Ribulose 5-phosphate. Reaction R01529 (116928314, 123475211), as in step 4 of reaction sequence 1.
(14) D-Ribulose 5-phosphate => D-Ribulose 1,5-bisphosphate. Reaction R01523. No gene is listed for this step.

## Reaction sequence 8 (genes listed for only part of it)
(1) D-Ribulose 1,5-bisphosphate => 2-Phosphoglycolate + 3-Phospho-D-glycerate. Reaction R03140. No gene is listed for this step.
(2) 2-Phosphoglycolate => Glycolate. 2-Phosphoglycolate + H2O <=> Glycolate + Orthophosphate (R01334, EC 3.1.3.18). Catalysed by phosphoglycolate phosphatase: 116920314.
(3) Glycolate + Oxygen <=> Glyoxylate + Hydrogen peroxide (R00475, EC 1.1.3.15). Catalysed by (S)-2-hydroxy-acid oxidase: Hao (116917930), 116926534.
(4) Hydrogen peroxide => Oxygen. 2 Hydrogen peroxide <=> Oxygen + 2 H2O (R00009, EC 1.11.1.6). Catalysed by catalase: 116926893.
(5) From the product of step 3: Glyoxylate + L-Glutamate => 2-Oxoglutarate + Glycine. Glycine + 2-Oxoglutarate <=> Glyoxylate + L-Glutamate (R00372, EC 2.6.1.44). Catalysed by alanine-glyoxylate transaminase / (R)-3-amino-2-methylpropionate-pyruvate transaminase: 116918821; alanine-glyoxylate transaminase / serine-glyoxylate transaminase / serine-pyruvate transaminase: Agxt (116919238).
- Alternative to step 5: Glyoxylate => Glycine. L-Alanine + Glyoxylate <=> Pyruvate + Glycine (R00369, EC 2.6.1.44). Catalysed by alanine-glyoxylate transaminase / (R)-3-amino-2-methylpropionate-pyruvate transaminase: 116918821; alanine-glyoxylate transaminase / serine-glyoxylate transaminase / serine-pyruvate transaminase: Agxt.
(6) Glycine => L-Serine. 5,10-Methylenetetrahydrofolate + Glycine + H2O <=> Tetrahydrofolate + L-Serine (R00945, EC 2.1.2.1). Catalysed by glycine hydroxymethyltransferase: Shmt (116920876), 116929427.
(7) L-Serine + Glyoxylate <=> Hydroxypyruvate + Glycine (R00588, EC 2.6.1.45). Catalysed by alanine-glyoxylate transaminase / serine-glyoxylate transaminase / serine-pyruvate transaminase: Agxt.
(8) Hydroxypyruvate => D-Glycerate. Reaction R01388 or R01392. No gene is listed for this step.
(9) D-Glycerate => 3-Phospho-D-glycerate. Reaction R01514. No gene is listed for this step.
(10) From the product of step 7: Glycine => Ammonia. Reaction R01221 (116924904, 116925843, 116918679, ppl), as in step 4 of reaction sequence 4.

## Reaction sequence 9 (genes listed for only part of it)
(1) Propanoyl-CoA => Propenoyl-CoA. Electron-transferring flavoprotein + Propanoyl-CoA <=> Reduced electron-transferring flavoprotein + Propenoyl-CoA (R04432, EC 1.3.8.1). Catalysed by butyryl-CoA dehydrogenase: Arc42 (116921287).
(2) Propenoyl-CoA => 3-Hydroxypropionyl-CoA. 3-Hydroxypropionyl-CoA <=> Propenoyl-CoA + H2O (R03045, EC 4.2.1.17). Catalysed by enoyl-CoA hydratase: Echs1 (116927311).
(3) 3-Hydroxypropionyl-CoA => 3-Hydroxypropanoate. 3-Hydroxypropanoate + CoA <=> 3-Hydroxypropionyl-CoA + H2O (R03158, EC 3.1.2.4). Catalysed by 3-hydroxyisobutyryl-CoA hydrolase: Hibch (116919637).
(4) 3-Hydroxypropanoate => 3-Oxopropanoate. Reaction R01608. No gene is listed for this step.
(5) 3-Oxopropanoate => Acetyl-CoA. 3-Oxopropanoate + CoA + NAD+ <=> Acetyl-CoA + CO2 + NADH + H+ (R00705, EC 1.2.1.18, 1.2.1.27). Catalysed by malonate-semialdehyde dehydrogenase (acetylating) / methylmalonate-semialdehyde dehydrogenase: 116915391. Alternatively: 3-Oxopropanoate + CoA + NADP+ <=> Acetyl-CoA + CO2 + NADPH + H+ (R00706, EC 1.2.1.18). Catalysed by malonate-semialdehyde dehydrogenase (acetylating) / methylmalonate-semialdehyde dehydrogenase: 116915391.

## Reaction sequence 10 (genes listed for only part of it)
(1) Phosphoenolpyruvate => Oxaloacetate. Reaction R00345. No gene is listed for this step.
(2) Oxaloacetate <=> L-Aspartate. L-Aspartate + 2-Oxoglutarate <=> Oxaloacetate + L-Glutamate (R00355, EC 2.6.1.1). Catalysed by aspartate aminotransferase, cytoplasmic: Got1 (116922889); aspartate aminotransferase, mitochondrial: Got2 (116921541).
(3) L-Aspartate <=> Oxaloacetate. Reaction R00355 (Got1, Got2), as in step 2 of reaction sequence 10.
(4) Oxaloacetate <=> (S)-Malate. Reaction R00342 (Mdh1, Mdh2), as in step 10 of reaction sequence 3.
(5) (S)-Malate <=> Pyruvate. (S)-Malate + NAD+ <=> Pyruvate + CO2 + NADH + H+ (R00214, EC 1.1.1.38). Catalysed by malate dehydrogenase (oxaloacetate-decarboxylating): 123468647.
(6) Pyruvate <=> L-Alanine. L-Alanine + 2-Oxoglutarate <=> Pyruvate + L-Glutamate (R00258, EC 2.6.1.2). Catalysed by alanine transaminase: 116919800.
(7) L-Alanine <=> Pyruvate. Reaction R00258 (116919800), as in step 6 of reaction sequence 10.
(8) Pyruvate => Phosphoenolpyruvate. Reaction R00206. No gene is listed for this step.

## Further reactions
- Crotonoyl-CoA <=> (S)-3-Hydroxybutanoyl-CoA. (S)-3-Hydroxybutanoyl-CoA <=> Crotonoyl-CoA + H2O (R03026, EC 4.2.1.17). Catalysed by enoyl-CoA hydratase: Echs1.
- Acetoacetyl-CoA <=> Acetyl-CoA. 2 Acetyl-CoA <=> CoA + Acetoacetyl-CoA (R00238, EC 2.3.1.9). Catalysed by acetyl-CoA C-acetyltransferase: Acat1 (116924792), Acat2 (116928103).
- (2S)-Ethylmalonyl-CoA <=> (2R)-Ethylmalonyl-CoA (R09979, EC 5.1.99.1). Catalysed by methylmalonyl-CoA/ethylmalonyl-CoA epimerase: 116916374.
- Pyruvate => Oxaloacetate. ATP + Pyruvate + HCO3- <=> ADP + Orthophosphate + Oxaloacetate (R00344, EC 6.4.1.1). Catalysed by pyruvate carboxylase: PCB (116929191).
- D-Glycerate => 2-Phospho-D-glycerate. D-Glycerate + ATP <=> 2-Phospho-D-glycerate + ADP (R08572, EC 2.7.1.165). Catalysed by glycerate 2-kinase: 116925053.
- Glycerone => Glycerone phosphate. ATP + Glycerone <=> ADP + Glycerone phosphate (R01011, EC 2.7.1.29). Catalysed by triose/dihydroxyacetone kinase / FAD-AMP lyase (cyclizing): 116920089, 116921152.
- (S)-Malate <=> Pyruvate + CO2. (S)-Malate + NADP+ <=> Pyruvate + CO2 + NADPH + H+ (R00216, EC 1.1.1.40). Catalysed by malate dehydrogenase (oxaloacetate-decarboxylating)(NADP+): 116921367.
- D-Ribose 5-phosphate <=> 5-Phospho-alpha-D-ribose 1-diphosphate. ATP + D-Ribose 5-phosphate <=> AMP + 5-Phospho-alpha-D-ribose 1-diphosphate (R01049, EC 2.7.6.1). Catalysed by ribose-phosphate pyrophosphokinase: Prps (116936570).
- 2-Oxoglutarate <=> L-Glutamate. L-Glutamate + NADP+ + H2O <=> 2-Oxoglutarate + Ammonia + NADPH + H+ (R00248, EC 1.4.1.3). Catalysed by glutamate dehydrogenase (NAD(P)+): Gdh (116930965).
- Pyruvate => Acetyl-CoA. Pyruvate + CoA + NAD+ <=> Acetyl-CoA + CO2 + NADH + H+ (R00209, EC 1.2.1.104). Catalysed by pyruvate dehydrogenase E1 component subunit alpha: 116921652; pyruvate dehydrogenase E1 component subunit beta: Pdhb (116922091); dihydrolipoyl dehydrogenase: 116925843; pyruvate dehydrogenase E2 component (dihydrolipoyllysine-residue acetyltransferase): muc (116916296).
- Butanoyl-CoA => Crotonoyl-CoA. Butanoyl-CoA + FAD <=> FADH2 + Crotonoyl-CoA (R01175, EC 1.3.8.1). Catalysed by butyryl-CoA dehydrogenase: Arc42.
- 2-Oxoglutarate => Succinyl-CoA. 2-Oxoglutarate + CoA + NAD+ <=> Succinyl-CoA + CO2 + NADH + H+ (R08549, EC 1.2.1.105). Catalysed by 2-oxoglutarate dehydrogenase E1 component: Nc73EF; dihydrolipoyl dehydrogenase: 116925843; 2-oxoglutarate dehydrogenase E2 component (dihydrolipoamide succinyltransferase): 116915995.
- alpha-D-Glucose 6-phosphate <=> beta-D-Fructose 6-phosphate (R02740, EC 5.3.1.9). Catalysed by glucose-6-phosphate isomerase: Pgi.
- L-Serine => Ammonia + Pyruvate. L-Serine <=> Pyruvate + Ammonia (R00220, EC 4.3.1.19). Catalysed by threonine dehydratase: 116925392.
- Formaldehyde => Formate. S-Formylglutathione + H2O <=> Formate + Glutathione (R00527, EC 3.1.2.12). Catalysed by S-formylglutathione hydrolase: 116917103.
- Formaldehyde => Formate. S-(Hydroxymethyl)glutathione + NAD+ <=> S-Formylglutathione + NADH + H+ (R06983, EC 1.1.1.284). Catalysed by S-(hydroxymethyl)glutathione dehydrogenase / alcohol dehydrogenase: Fdh (116925441).

Name of this pathway: Carbon metabolism - Daphnia magna (water flea)
KEGG pathway dmk01200
Class: Pathway map

Carbon metabolism is the most basic aspect of life. This map presents an overall view of central carbon metabolism, where the number of carbons is shown for each compound denoted by a circle, excluding a cofactor (CoA, CoM, THF, or THMPT) that is replaced by an asterisk. The map contains carbon utilization pathways of glycolysis (map00010), pentose phosphate pathway (map00030), and citrate cycle (map00020), and six known carbon fixation pathways (map00710 and map00720) as well as some pathways of methane metabolism (map00680). The six carbon fixation pathways are: (1) reductive pentose phosphate cycle (Calvin cycle) in plants and cyanobacteria that perform oxygenic photosynthesis, (2) reductive citrate cycle in photosynthetic green sulfur bacteria and some chemolithoautotrophs, (3) 3-hydroxypropionate bi-cycle in photosynthetic green nonsulfur bacteria, two variants of 4-hydroxybutyrate pathways in Crenarchaeota called (4) hydroxypropionate-hydroxybutyrate cycle and (5) dicarboxylate-hydroxybutyrate cycle, and (6) reductive acetyl-CoA pathway in methanogenic bacteria.

## Modules complete in this genome
- Serine biosynthesis, glycerate-3P => serine (M00020)
- Citrate cycle, first carbon oxidation, oxaloacetate => 2-oxoglutarate (M00010)
- Citrate cycle, second carbon oxidation, 2-oxoglutarate => oxaloacetate (M00011)
- Glycolysis, core module involving three-carbon compounds (M00002)
- Pentose phosphate pathway (Pentose phosphate cycle) (M00004)
- PRPP biosynthesis, ribose-5P => PRPP (M00005)
- Pentose phosphate pathway, oxidative phase, glucose-6P => ribulose-5P (M00006)
- Glycolysis (Embden-Meyerhof pathway), glucose => pyruvate (M00001)
- Pentose phosphate pathway, non-oxidative phase, fructose-6P => ribose-5P (M00007)
- Citrate cycle (TCA cycle, Krebs cycle) (M00009)
- Propanoyl-CoA metabolism, propanoyl-CoA => succinyl-CoA (M00741)
- Glycine cleavage system (M00621)
- Pyruvate oxidation, pyruvate => acetyl-CoA (M00307)
